Galactose metabolism in Streptococcus ratti
Subsystem of 1341.5 (emmamglass/ProbioticsAndWomensHealth), a genome-scale metabolic model of Streptococcus ratti. It holds 26 reactions and 34 genes.
The model file names no subsystems; reactions are grouped by the subsystem or pathway that their identifiers have in BiGG, VMH, KEGG or MetaCyc, so a group may be only a fragment of its pathway.
The model names genes by KEGG entries, such as stc:str1400. These are probably homologs, not this organism's own genes.

reaction | equation | compartment | EC | gene rule | PMID
rxn38829_c: 4-epimerase | UDP-glucose <-> UDP-galactose | cytosol | 5.1.3.2 | stc:str1400 or srat:FY406_02225 or srat:FY406_01210 | -
rxn00701_c: UDPglucose:alpha-D-galactose-1-phosphate uridylyltransferase | D-Galactose 1-phosphate + UDP-glucose <-> UDP-galactose + Glucose-1-phosphate | cytosol | 2.7.7.12 | sga:GALLO_0199 or mic:Mic7113_2925 or srat:FY406_01215 or vao:FA707_01720 | -
rxn00358_c: UDP-D-galactopyranose furanomutase | UDP-galactose <-> UDP-D-galacto-1,4-furanose | cytosol | 5.4.99.9 | srat:FY406_09605 | -
rxn15459_c: Protein-N(pai)-phosphohistidine:sugar N(pai)-phosphotransferase | beta-Lactose + Protein N-pros-phosphohistidine <-> Lactose-6-phosphate + Protein histidine | cytosol | 2.7.1.69 | srat:FY406_10210 or sha:SH0846 or srat:FY406_10205 or sah:SaurJH1_2260 | -
rxn02332_c: Lactose 6-phosphate 6-phosphogalactohydrolase | H2O + Lactose-6-phosphate <-> 6-Phospho-D-galactose + beta-D-Glucose | cytosol | 3.2.1.85 | srat:FY406_10200 | -
rxn02318_c: D-Galactose 6-phosphate ketol-isomerase | 6-Phospho-D-galactose <-> D-Tagatose 6-phosphate | cytosol | 5.3.1.26 | srat:FY406_10250 or srat:FY406_10245 | -
rxn32803_c: CTP:D-Tagatose 6-phosphate 1-phosphotransferase | D-Tagatose 6-phosphate + CTP <-> CDP + H+ + D-Tagatose 1,6-biphosphate | cytosol | 2.7.1.11 | srat:FY406_09415 | -
rxn00787_c: D-Tagatose 1,6-Bisphosphate D-Glyceraldehyde-3-Phosphate-Lyase (Glycerone-Phosphate-Forming) | D-Tagatose 1,6-biphosphate <-> Glycerone-phosphate + Glyceraldehyde3-phosphate | cytosol | 4.1.2.40 | srat:FY406_09750 or sus:Acid_1436 or srat:FY406_10235 | -
rxn32571_c: ITP:D-Tagatose 6-phosphate 1-phosphotransferase | ITP + D-Tagatose 6-phosphate <-> H+ + IDP + D-Tagatose 1,6-biphosphate | cytosol | 2.7.1.11 | srat:FY406_09415 | -
rxn32492_c: UTP:D-Tagatose 6-phosphate 1-phosphotransferase | UTP + D-Tagatose 6-phosphate <-> UDP + H+ + D-Tagatose 1,6-biphosphate | cytosol | 2.7.1.11 | srat:FY406_09415 | -
rxn33087_c: ATP:D-tagatose-6-phosphate 1-phosphotransferase | ATP + D-Tagatose 6-phosphate <-> ADP + H+ + D-Tagatose 1,6-biphosphate | cytosol | 2.7.1.11, 2.7.1.144, 2.7.1.56 | srat:FY406_09415 or srat:FY406_10240 | -
rxn15728_c: Protein-N(pai)-phosphohistidine:N-Acetyl-D-galactosamine N(pai)-phosphotransferase | N-Acetyl-beta-D-galactosamine + Protein N-pros-phosphohistidine <-> N-Acetyl-D-galactosamine 6-phosphate + Protein histidine | cytosol | 2.7.1.69 | srat:FY406_04240 | -
rxn11879_c: Protein-N(Pai)-Phosphohistidine:D-Galactosamine N(Pai)-Phosphotransferase | D-Chondrosamine + Protein N-pros-phosphohistidine <-> D-Galactosamine 6-phosphate + Protein histidine | cytosol | 2.7.1.69 | srat:FY406_04240 | -
rxn06934_c: Protein-N(pai)-phosphohistidine:sugar N(pai)-phosphotransferase | Dulcose + Protein N-pros-phosphohistidine <-> Galactitol 1-phosphate + Protein histidine | cytosol | 2.7.1.69 | ciu:G4D55_01715 or srat:FY406_01880 or ljo:LJ_0125 or srat:FY406_01875 or srat:FY406_01870 or lwi:UE46_12415 | -
rxn33560_c: Stachyose Fructohydrolase | Stachyose + H2O <-> Manninotriose + D-Fructose | cytosol | 3.2.1.26 | kpj:N559_3834 or srat:FY406_04685 or srat:FY406_04675 | -
rxn33488_c: Sucrose Alpha-Glucohydrolase | H2O + Sucrose <-> D-Fructose + ALPHA-D-GLUCOSE | cytosol | 3.2.1.10, 3.2.1.20, 3.2.1.26 | kpj:N559_3834 or srat:FY406_04685 or cbe:Cbei_0735 or srat:FY406_04675 or laci:CW733_16145 | -
rxn31954_c: Raffinose Fructohydrolase | Melitose + H2O <-> Melibiose + D-Fructose | cytosol | 3.2.1.26 | kpj:N559_3834 or srat:FY406_04685 or srat:FY406_04675 | -
rxn15139_c: Melibiose Galactohydrolase | H2O + Melibiose <-> alpha-D-Galactose + ALPHA-D-GLUCOSE | cytosol | 3.2.1.22 | srat:FY406_01260 | -
rxn38342_c: R06070 | H2O + Melitose <-> Sucrose + alpha-D-Galactose | cytosol | 3.2.1.-, 3.2.1.22 | srat:FY406_01260 | -
rxn38341_c: R03634 | H2O + Stachyose <-> Melitose + alpha-D-Galactose | cytosol | 3.2.1.22 | srat:FY406_01260 | -
rxn34778_c: Manninotriose Galactohydrolase | H2O + Manninotriose <-> Galactose + Melibiose | cytosol | 3.2.1.22 | srat:FY406_01260 | -
rxn34770_c: ATP:D-galactose 1-phosphotransferase | Galactose + ATP <-> ADP + H+ + D-Galactose 1-phosphate | cytosol | 2.7.1.6 | srat:FY406_01220 | -
rxn34772_c: Galactosylglycerol Galactohydrolase | Galactosylglycerol + H2O <-> Glycerol + Galactose | cytosol | 3.2.1.22 | srat:FY406_01260 | -
rxn34777_c: Melibiitol Galactohydrolase | Melibiitol + H2O <-> Galactose + Sorbitol | cytosol | 3.2.1.22 | srat:FY406_01260 | -
rxn34769_c: Epimelibiose Galactohydrolase | Epimelibiose + H2O <-> D-Mannose + Galactose | cytosol | 3.2.1.22 | srat:FY406_01260 | -
rxn34779_c: 3-O-Alpha-D-Galactosyl-1D-Myo-Inositol Galactohydrolase | Galactinol + H2O <-> Galactose + L-Inositol | cytosol | 3.2.1.22 | srat:FY406_01260 | -